One subsystem of Path2Models BMID000000140354, a genome-scale metabolic model of Streptomyces cattleya (strain ATCC 35852 / DSM 46488 / JCM 4925 / NBRC 14057 / NRRL 8057): 2 reactions and 4 genes.
The model assigns no subsystems; reactions are grouped by the KEGG pathway of their KEGG reaction, so a group may be only a fragment of its pathway. Arrows are two-way because the pipeline did not curate directions.

- H(+) + phosphoethanolamine + 1-O-(alk-1-enyl)-2-O-acylglycerol <-> 1-(alk-1-enyl)-2-acyl-sn-glycero-3-phosphoethanolamine + H2O in the intracellular. Plasmenylethanolamine ethanolamine phosphohydrolase (EC 3.1.4.3), encoded by SCAT_0747 or SCAT_3447 or SCAT_4900 or SCAT_p1186.
- H(+) + 1-(alk-1-enyl)-2-acyl-sn-glycero-3-phosphoethanolamine + CMP <-> 1-O-(alk-1-enyl)-2-O-acylglycerol + CDP-ethanolamine(1-) in the intracellular. R07384 (EC 2.7.8.1), encoded by SCAT_0747 or SCAT_3447 or SCAT_4900 or SCAT_p1186.

Subsystem: Ether lipid metabolism